One subsystem of Gut microbiome atlas model msp_0307, a genome-scale metabolic model of Dorea longicatena 1 (metagenomic species pangenome msp_0307): 16 reactions.
The model file names no subsystems; reactions are grouped by the subsystem or pathway that their identifiers have in BiGG, VMH, KEGG or MetaCyc, so a group may be only a fragment of its pathway.

1. 5,6,7,8-Tetrahydrofolate:NAD+ oxidoreductase, EC 1.5.1.3
   NADH + H+ + Dihydrofolate -> NAD + Tetrahydrofolate  (cytosol)

2. Formate:tetrahydrofolate ligase (ADP-forming), EC 3.5.4.9, 6.3.4.3
   ATP + Formate + Tetrahydrofolate -> ADP + Phosphate + 10-Formyltetrahydrofolate  (cytosol)

3. 5,10-Methenyltetrahydrofolate 5-hydrolase(decyclizing), EC 3.5.4.9, 6.3.4.3
   H2O + 5-10-Methenyltetrahydrofolate <-> H+ + 10-Formyltetrahydrofolate  (cytosol)

4. 10-Formyltetrahydrofolate:L-methionyl-tRNA N-formyltransferase, EC 2.1.2.9
   10-Formyltetrahydrofolate + L-Methionyl-tRNA -> H+ + Tetrahydrofolate + N-Formylmethionyl-tRNA  (cytosol)

5. dihydrofolate reductase, EC 1.5.1.3
   2 NADP + Tetrahydrofolate -> 2 NADPH + 2 H+ + Folate  (cytosol)

6. 5,6,7,8-Tetrahydrofolate:NAD+ oxidoreductase, EC 1.5.1.3
   2 NAD + Tetrahydrofolate <-> 2 NADH + 2 H+ + Folate  (cytosol)

7. 5,6,7,8-Tetrahydrofolate:NADP+ oxidoreductase, EC 1.5.1.3
   NADPH + H+ + Dihydrofolate -> NADP + Tetrahydrofolate  (cytosol)

8. 5,10-methylenetetrahydrofolate:NADP+ oxidoreductase, EC 1.5.1.5
   NADP + 5-10-Methylenetetrahydrofolate <-> NADPH + 5-10-Methenyltetrahydrofolate  (cytosol)

9. rxn03005, EC 2.1.2.2
   H2O + 5-10-Methenyltetrahydrofolate + GAR -> 2 H+ + Tetrahydrofolate + N-Formyl-GAR  (cytosol)

10. 5-methyltetrahydrofolate:NADP+ oxidoreductase, EC 1.5.1.20, 1.7.99.5
   NADPH + H+ + 5-10-Methylenetetrahydrofolate -> NADP + 5-Methyltetrahydrofolate  (cytosol)

11. Dihydrofolate:NAD+ oxidoreductase, EC 1.5.1.3
   NAD + Dihydrofolate -> NADH + H+ + Folate  (cytosol)

12. Dihydrofolate:NADP+ oxidoreductase, EC 1.5.1.3
   NADP + Dihydrofolate -> NADPH + H+ + Folate  (cytosol)

13. 5-Formyltetrahydrofolate cyclo-ligase (ADP-forming), EC 6.3.3.2
   ATP + 5-Formyltetrahydrofolate -> ADP + Phosphate + 5-10-Methenyltetrahydrofolate  (cytosol)

14. 5-Formiminotetrahydrofolate ammonia-lyase (cyclizing), EC 4.3.1.4
   2 H+ + 5-Formiminotetrahydrofolate -> NH3 + 5-10-Methenyltetrahydrofolate  (cytosol)

15. 5-Formyltetrahydrofolate:L-glutamate N-formiminotransferase, EC 2.1.2.5
   L-Glutamate + 5-Formyltetrahydrofolate -> H+ + Tetrahydrofolate + N-Formyl-L-glutamate  (cytosol)

16. 5-methyltetrahydrofolate:NAD+ oxidoreductase, EC 1.5.1.20
   NADH + H+ + 5-10-Methylenetetrahydrofolate -> NAD + 5-Methyltetrahydrofolate  (cytosol)

Subsystem: One carbon pool by folate